Pathway: Metabolic pathways - Jatropha curcas (Barbados nut) (part 7 of 13)
KEGG pathway jcu01100
Organism: Jatropha curcas (Barbados nut) (Eukaryotes > Plants > Eudicots > Spurge family)
The steps and any description are KEGG's general ones. This genome's genes are matched to them by orthology.

[Ornithine-ammonia cycle (module M00978, partly present)]
4. L-Citrulline <=> N-(L-Arginino)succinate. ATP + L-Citrulline + L-Aspartate <=> AMP + Diphosphate + N-(L-Arginino)succinate (R01954, EC 6.3.4.5). Catalysed by argininosuccinate synthase: 105631083.
5. N-(L-Arginino)succinate <=> L-Arginine. Reaction R01086. No gene is listed for this step.
6. L-Arginine <=> CO2 + Ammonia. Reaction R13308. No gene is listed for this step.

[Phenylalanine biosynthesis, chorismate => phenylpyruvate => phenylalanine (module M00024, partly present)]
1. Chorismate <=> Prephenate. Reaction R01715 (CM2, CM1), as in step 1 of module M00910.
2. Prephenate <=> Phenylpyruvate. Prephenate <=> Phenylpyruvate + H2O + CO2 (R01373, EC 4.2.1.51, 4.2.1.91). Catalysed by arogenate/prephenate dehydratase: ADT2, 105637362, 105648167.
3. Phenylpyruvate <=> L-Phenylalanine. L-Phenylalanine + 2-Oxoglutarate <=> Phenylpyruvate + L-Glutamate (R00694, EC 2.6.1.1, 2.6.1.5, 2.6.1.9). Catalysed by aspartate aminotransferase, chloroplastic: ASP5; tyrosine aminotransferase: TAT7, 105646901, 105646902; histidinol-phosphate aminotransferase: HISN6B; aspartate aminotransferase, cytoplasmic: 105637736; aspartate aminotransferase, mitochondrial: ASP1, 105648054; bifunctional aspartate aminotransferase and glutamate/aspartate-prephenate aminotransferase: AAT.

[Methionine degradation (module M00035, partly present)]
1. L-Methionine <=> S-Adenosyl-L-methionine. Reaction R00177 (105628027, SAM-2, MTO3, 105647385), as in step 1 of module M00034.
2. S-Adenosyl-L-methionine <=> S-Adenosyl-L-homocysteine. S-Adenosyl-L-methionine + DNA cytosine <=> S-Adenosyl-L-homocysteine + 5-Methylcytosine in DNA (R04858, EC 2.1.1.37). Catalysed by DNA (cytosine-5)-methyltransferase 1: 105629498, 105637248, 105647033, CMT3 (105650961); DNA (cytosine-5)-methyltransferase 3: 105647517.
3. S-Adenosyl-L-homocysteine <=> L-Homocysteine. S-Adenosyl-L-homocysteine + H2O <=> Adenosine + L-Homocysteine (R00192, EC 3.13.2.1). Catalysed by adenosylhomocysteinase: 105633137.
4. L-Serine + L-Homocysteine <=> L-Cystathionine. Reaction R01290. No gene is listed for this step.

[Inositol phosphate metabolism, PI=> PIP2 => Ins(1,4,5)P3 => Ins(1,3,4,5)P4 (module M00130, partly present)]
1. 1-Phosphatidyl-D-myo-inositol <=> 1-Phosphatidyl-1D-myo-inositol 4-phosphate. ATP + 1-Phosphatidyl-D-myo-inositol <=> ADP + 1-Phosphatidyl-1D-myo-inositol 4-phosphate (R03361, EC 2.7.1.67). Catalysed by phosphatidylinositol 4-kinase A: 105632031; phosphatidylinositol 4-kinase B: 105629582.
2. 1-Phosphatidyl-1D-myo-inositol 4-phosphate <=> 1-Phosphatidyl-D-myo-inositol 4,5-bisphosphate. ATP + 1-Phosphatidyl-1D-myo-inositol 4-phosphate <=> ADP + 1-Phosphatidyl-D-myo-inositol 4,5-bisphosphate (R03469, EC 2.7.1.68). Catalysed by 1-phosphatidylinositol-4-phosphate 5-kinase: 105631228, 105633365, PIP5K2 (105638884), PIP5K9 (105642295), 105650265.
3. 1-Phosphatidyl-D-myo-inositol 4,5-bisphosphate <=> D-myo-Inositol 1,4,5-trisphosphate. 1-Phosphatidyl-D-myo-inositol 4,5-bisphosphate + H2O <=> D-myo-Inositol 1,4,5-trisphosphate + 1,2-Diacyl-sn-glycerol (R03435, EC 3.1.4.11). Catalysed by phosphatidylinositol phospholipase C, delta: 105630259, 105630267, 105630282, 105630315, 105630322, 105646265, 105646272.
4. D-myo-Inositol 1,4,5-trisphosphate <=> 1D-myo-Inositol 1,3,4,5-tetrakisphosphate. Reaction R03433. No gene is listed for this step.

[CMP-KDO biosynthesis, ribulose-5P => CMP-KDO (module M00063, partly present)]
1. D-Ribulose 5-phosphate <=> D-Arabinose 5-phosphate. D-Arabinose 5-phosphate <=> D-Ribulose 5-phosphate (R01530, EC 5.3.1.13). Catalysed by arabinose-5-phosphate isomerase: SETH3 (105644527).
2. D-Arabinose 5-phosphate <=> 3-Deoxy-D-manno-octulosonate 8-phosphate. 3-Deoxy-D-manno-octulosonate 8-phosphate + Orthophosphate <=> Phosphoenolpyruvate + D-Arabinose 5-phosphate + H2O (R03254, EC 2.5.1.55). Catalysed by 2-dehydro-3-deoxyphosphooctonate aldolase (KDO 8-P synthase): 105634407, 105640037.
3. 3-Deoxy-D-manno-octulosonate 8-phosphate <=> 3-Deoxy-D-manno-octulosonate. Reaction R03350. No gene is listed for this step.
4. 3-Deoxy-D-manno-octulosonate <=> CMP-3-deoxy-D-manno-octulosonate. CTP + 3-Deoxy-D-manno-octulosonate <=> Diphosphate + CMP-3-deoxy-D-manno-octulosonate (R03351, EC 2.7.7.38). Catalysed by 3-deoxy-manno-octulosonate cytidylyltransferase (CMP-KDO synthetase): CKS (105644266).

[Isoleucine biosynthesis, pyruvate => 2-oxobutanoate (module M00535, partly present)]
1. Pyruvate <=> (R)-2-Methylmalate. Reaction R07399. No gene is listed for this step.
2. (R)-2-Methylmalate <=> 2-Methylmaleate. (R)-2-Methylmalate <=> 2-Methylmaleate + H2O (R03896, EC 4.2.1.35). Catalysed by 3-isopropylmalate/(R)-2-methylmalate dehydratase large subunit: IIL1; 3-isopropylmalate/(R)-2-methylmalate dehydratase small subunit: 105632287.
3. 2-Methylmaleate <=> D-erythro-3-Methylmalate. 2-Methylmaleate + H2O <=> D-erythro-3-Methylmalate (R03898, EC 4.2.1.35). Catalysed by 3-isopropylmalate/(R)-2-methylmalate dehydratase large subunit: IIL1; 3-isopropylmalate/(R)-2-methylmalate dehydratase small subunit: 105632287.
4. D-erythro-3-Methylmalate <=> 2-Oxobutanoate. 2-Oxobutanoate + CO2 + NADH + H+ <=> D-erythro-3-Methylmalate + NAD+ (R00994, EC 1.1.1.85). Catalysed by 3-isopropylmalate dehydrogenase: 105634785.

[Galactose degradation, Leloir pathway, galactose => alpha-D-glucose-1P (module M00632, partly present)]
1. D-Galactose <=> alpha-D-Galactose (R10619, EC 5.1.3.3). Catalysed by aldose 1-epimerase: 105638602, 105642743, 105643304, 105645314.
2. alpha-D-Galactose <=> alpha-D-Galactose 1-phosphate. Reaction R01092. No gene is listed for this step.
3. alpha-D-Galactose 1-phosphate + UDP-glucose <=> UDP-alpha-D-galactose + D-Glucose 1-phosphate. UDP-glucose + alpha-D-Galactose 1-phosphate <=> D-Glucose 1-phosphate + UDP-alpha-D-galactose (R00955, EC 2.7.7.12). Catalysed by UDPglucose--hexose-1-phosphate uridylyltransferase: 105632634.
4. UDP-alpha-D-galactose <=> UDP-glucose. UDP-glucose <=> UDP-alpha-D-galactose (R00291, EC 5.1.3.2). Catalysed by UDP-glucose 4-epimerase: 105645662, 105645852.

[Keratan sulfate degradation (module M00079, partly present)]
1. Keratan sulfate <=> (Gal)2 (GlcNAc)2 (S)3. Reaction R07805. No gene is listed for this step.
2. (Gal)2 (GlcNAc)2 (S)3 <=> (Gal)2 (GlcNAc)2 (S)2. Reaction R07806. No gene is listed for this step.
3. (Gal)2 (GlcNAc)2 (S)2 <=> (Gal)1 (GlcNAc)2 (S)2. G01977 + H2O <=> G13073 + D-Galactose (R07807, EC 3.2.1.23). Catalysed by beta-galactosidase: BGAL17 (105631450).
4. (Gal)1 (GlcNAc)2 (S)2 <=> (Gal)1 (GlcNAc)2 (S)1. Reaction R07808. No gene is listed for this step.
5. (Gal)1 (GlcNAc)2 (S)1 <=> (Gal)1 (GlcNAc)1 (S)1. G13074 + H2O <=> G01391 + N-Acetyl-D-glucosamine (R07809, EC 3.2.1.52). Catalysed by hexosaminidase: HEXO1 (105634666), HEXO3 (105639447), HEXO2 (105650313).
Alternative to steps 4-5: (Gal)1 (GlcNAc)2 (S)2 <=> (Gal)1 (GlcNAc)1 (S)1. G13073 + H2O <=> G01391 + N-Acetyl-D-glucosamine 6-sulfate (R07810, EC 3.2.1.52). Catalysed by hexosaminidase: HEXO1, HEXO3, HEXO2.

[Betaine degradation, bacteria, betaine => pyruvate (module M00975, partly present)]
1. Betaine <=> N,N-Dimethylglycine. Reaction R13016. No gene is listed for this step.
2. N,N-Dimethylglycine <=> Sarcosine. Reaction R01564 or R01565 or R13028. No gene is listed for this step.
3. Sarcosine <=> Glycine. Sarcosine + H2O + Oxygen <=> Glycine + Formaldehyde + Hydrogen peroxide (R00610, EC 1.5.3.1). Catalysed by sarcosine oxidase / L-pipecolate oxidase: 105637493.
4. Glycine <=> L-Serine. Reaction R00945 (105630748, SHM4, 105633344, SHM3, SHM7, SHM1), as in step 6 of module M00532.
5. L-Serine <=> Pyruvate. L-Serine <=> Pyruvate + Ammonia (R00220, EC 4.3.1.19). Catalysed by threonine dehydratase: OMR1 (105642327).

[GPI-anchor remodeling (module M00983, partly present)]
1. C22970 <=> C22971. C22970 + H2O <=> C22971 + Hexadecanoic acid (R13398, EC 3.-.-.-). Catalysed by GPI inositol-deacylase: 105638935, 105644225.
2. C22971 <=> C22963. C22971 + H2O <=> C22963 + Ethanolamine phosphate (R13399, EC 3.1.-.-). Catalysed by ethanolamine phosphate phosphodiesterase: 105631298, 105650454.
3. C22963 <=> C22964. C22963 + H2O <=> C22964 + Unsaturated fatty acid (R13394, EC 3.1.1.-). Catalysed by post-GPI attachment to proteins factor 3: 105646200, 105648518.
4. C22964 <=> C22965. Reaction R13396. No gene is listed for this step.

[Phosphatidylcholine (PC) biosynthesis, choline => PC (module M00090, partly present)]
1. Choline <=> Choline phosphate. ATP + Choline <=> ADP + Choline phosphate (R01021, EC 2.7.1.32). Catalysed by choline/ethanolamine kinase: 105631265, CK1.
2. Choline phosphate <=> CDP-choline. CTP + Choline phosphate <=> Diphosphate + CDP-choline (R01890, EC 2.7.7.15). Catalysed by choline-phosphate cytidylyltransferase: 105629440.
3. CDP-choline <=> Phosphatidylcholine. Reaction R01321. No gene is listed for this step.

[Phosphatidylethanolamine (PE) biosynthesis, PA => PS => PE (module M00093, partly present)]
1. Phosphatidate <=> CDP-diacylglycerol. CTP + Phosphatidate <=> Diphosphate + CDP-diacylglycerol (R01799, EC 2.7.7.41). Catalysed by phosphatidate cytidylyltransferase: 105633021, 105643164, 105649263.
2. CDP-diacylglycerol <=> Phosphatidylserine. Reaction R01800. No gene is listed for this step.
3. Phosphatidylserine <=> Phosphatidylethanolamine. Phosphatidylserine <=> Phosphatidylethanolamine + CO2 (R02055, EC 4.1.1.65). Catalysed by phosphatidylserine decarboxylase: 105629669, PSD1 (105632283).

[Glycogen degradation, glycogen => glucose-6P (module M00855, partly present)]
1. Starch <=> D-Glucose 1-phosphate. Starch + Orthophosphate <=> Amylose + D-Glucose 1-phosphate (R02111, EC 2.4.1.1). Catalysed by glycogen phosphorylase: 105630524, PHS2 (105630943), 105644137, 105644138, 105649585; 4-alpha-glucanotransferase: DPE2 (105636123), DPE1 (105636538).
2. D-Glucose 1-phosphate <=> D-Glucose 6-phosphate (R08639, EC 5.4.2.2). Catalysed by phosphoglucomutase: 105634093, PGM (105648538).

[Further reactions]
trans-Hex-2-enoyl-CoA <=> Hexanoyl-CoA. trans-Hex-2-enoyl-CoA + NADPH + H+ <=> Hexanoyl-CoA + NADP+ (R06985, EC 1.3.1.38). Catalysed by mitochondrial enoyl-[acyl-carrier protein] reductase / trans-2-enoyl-CoA reductase: 105628169.
trans-Oct-2-enoyl-CoA <=> Octanoyl-CoA. Octanoyl-CoA + NADP+ <=> trans-Oct-2-enoyl-CoA + NADPH + H+ (R03776, EC 1.3.1.38). Catalysed by mitochondrial enoyl-[acyl-carrier protein] reductase / trans-2-enoyl-CoA reductase: 105628169.
trans-Dec-2-enoyl-CoA <=> Decanoyl-CoA. Decanoyl-CoA + NADP+ <=> trans-Dec-2-enoyl-CoA + NADPH + H+ (R04753, EC 1.3.1.38). Catalysed by mitochondrial enoyl-[acyl-carrier protein] reductase / trans-2-enoyl-CoA reductase: 105628169.
2-trans-Dodecenoyl-CoA <=> Lauroyl-CoA. Lauroyl-CoA + NADP+ <=> 2-trans-Dodecenoyl-CoA + NADPH + H+ (R03856, EC 1.3.1.38). Catalysed by mitochondrial enoyl-[acyl-carrier protein] reductase / trans-2-enoyl-CoA reductase: 105628169.
trans-Tetradec-2-enoyl-CoA <=> Tetradecanoyl-CoA. Tetradecanoyl-CoA + NADP+ <=> trans-Tetradec-2-enoyl-CoA + NADPH + H+ (R03989, EC 1.3.1.38). Catalysed by mitochondrial enoyl-[acyl-carrier protein] reductase / trans-2-enoyl-CoA reductase: 105628169.
trans-Hexadec-2-enoyl-CoA <=> Palmitoyl-CoA. Palmitoyl-CoA + NADP+ <=> trans-Hexadec-2-enoyl-CoA + NADPH + H+ (R01278, EC 1.3.1.38). Catalysed by mitochondrial enoyl-[acyl-carrier protein] reductase / trans-2-enoyl-CoA reductase: 105628169.
Zymosterol <=> Fecosterol. S-Adenosyl-L-methionine + Zymosterol <=> S-Adenosyl-L-homocysteine + Fecosterol (R04427, EC 2.1.1.41). Catalysed by sterol 24-C-methyltransferase: SMT1.
Succinate semialdehyde <=> 4-Hydroxybutanoic acid. 4-Hydroxybutanoic acid + NADP+ <=> Succinate semialdehyde + H+ + NADPH (R09281, EC 1.1.1.-). Catalysed by glyoxylate/succinic semialdehyde reductase: GLYR2, 105643580.
Vindoline + Catharanthine <=> 3',4'-Anhydrovinblastine (R05858). Catalysed by peroxidase PRX1: 105635488, 105635490.
Citrate <=> Acetyl-CoA. ATP + Citrate + CoA <=> ADP + Orthophosphate + Acetyl-CoA + Oxaloacetate (R00352, EC 2.3.3.8). Catalysed by ATP citrate (pro-S)-lyase: 105643536, 105644626, ACLA-3 (105647387).
2-Oxoglutarate <=> L-Glutamate. L-Glutamate + NADP+ + H2O <=> 2-Oxoglutarate + Ammonia + NADPH + H+ (R00248, EC 1.4.1.3, 1.4.1.4). Catalysed by glutamate dehydrogenase (NAD(P)+): 105632353, GDH1 (105632630), 105648884; glutamate dehydrogenase (NADP+): 105631496.
Isopentenyl phosphate <=> Isopentenyl diphosphate. ATP + Isopentenyl phosphate <=> ADP + Isopentenyl diphosphate (R10093, EC 2.7.4.26). Catalysed by isopentenyl phosphate kinase: 105630501.
(S)-2,3-Epoxysqualene <=> beta-Amyrin (R06469, EC 5.4.99.39). Catalysed by beta-amyrin synthase: 105646125, 105646244.
beta-Amyrin <=> Oleanolic acid. beta-Amyrin + 3 Oxygen + 3 [Reduced NADPH---hemoprotein reductase] <=> Oleanolic acid + 3 [Oxidized NADPH---hemoprotein reductase] + 4 H2O (R10924, EC 1.14.14.126). Catalysed by beta-amyrin 28-monooxygenase: 105628799, 105629842, 105629863, 105636944, 105638311.
Dodecanoyl-[acyl-carrier protein] <=> Dodecanoic acid. Dodecanoyl-[acyl-carrier protein] + H2O <=> Acyl-carrier protein + Dodecanoic acid (R04014, EC 3.1.2.14, 3.1.2.21). Catalysed by fatty acyl-ACP thioesterase B: FAT-L2 (105634942), FAT-L3 (105634943), FATB (105639285).
(+)-Pinoresinol <=> Lariciresinol. Lariciresinol + NADP+ <=> (+)-Pinoresinol + NADPH + H+ (R10225, EC 1.23.1.1). Catalysed by pinoresinol/lariciresinol reductase: 105632658.
Lariciresinol <=> Secoisolariciresinol. Secoisolariciresinol + NADP+ <=> Lariciresinol + NADPH + H+ (R10226, EC 1.23.1.2). Catalysed by pinoresinol/lariciresinol reductase: 105632658.
Xylitol <=> D-Xylulose. Xylitol + NAD+ <=> D-Xylulose + NADH + H+ (R01896, EC 1.1.1.14). Catalysed by L-iditol 2-dehydrogenase: 105648525, 105648527.
D-Xylulose <=> D-Xylulose 5-phosphate. ATP + D-Xylulose <=> ADP + D-Xylulose 5-phosphate (R01639, EC 2.7.1.17). Catalysed by xylulokinase: XK-2 (105630775).
(GlcNAc)3 (Man)5 (Asn)1 <=> (GlcNAc)3 (Man)3 (Asn)1. G00013 + 2 H2O <=> G00014 + 2 alpha-D-Mannose (R05984, EC 3.2.1.114). Catalysed by alpha-mannosidase II: GMII (105642251).
(GlcNAc)3 (Man)3 (Asn)1 <=> (GlcNAc)4 (Man)3 (Asn)1. UDP-N-acetyl-D-glucosamine + G00014 <=> UDP + G00015 (R05985, EC 2.4.1.143). Catalysed by alpha-1,6-mannosyl-glycoprotein beta-1,2-N-acetylglucosaminyltransferase: 105641508.
(GlcNAc)4 (Man)3 (Asn)1 <=> (GlcNAc)5 (Man)3 (Asn)1. UDP-N-acetyl-D-glucosamine + G00015 <=> UDP + G00019 (R05986, EC 2.4.1.144). Catalysed by beta-1,4-mannosyl-glycoprotein beta-1,4-N-acetylglucosaminyltransferase: 105633817, 105641302, 105644700.
Heparan sulfate <=> (GlcA)2 (GlcN)1 (GlcNAc)1 (LIdoA)1 (S)4. Heparan sulfate + H2O <=> Heparan sulfate + G13034 (R07811, EC 3.2.1.166). Catalysed by heparanase: 105630519, 105630955, 105637606, GUS2 (105640593), GUS3 (105641248).
(GlcA)2 (GlcN)1 (GlcNAc)1 (S)2 <=> (GlcA)2 (GlcNAc)2 (S)2. Acetyl-CoA + G13037 <=> CoA + G13038 (R07815, EC 2.3.1.78). Catalysed by heparan-alpha-glucosaminide N-acetyltransferase: 105641800, 105642393, 105642589, 105647264, 105647496.
(GlcA)2 (GlcNAc)2 (S)2 <=> (GlcA)2 (GlcNAc)1 (S)2. G13038 + H2O <=> G13039 + N-Acetyl-D-glucosamine (R07816, EC 3.2.1.50). Catalysed by alpha-N-acetylglucosaminidase: CYL1 (105628735), 105640438.
5-Carboxy-2-pentenoyl-CoA <=> (3S)-3-Hydroxyadipyl-CoA. 5-Carboxy-2-pentenoyl-CoA + H2O <=> (3S)-3-Hydroxyadipyl-CoA (R06942, EC 4.2.1.17). Catalysed by enoyl-CoA hydratase: 105636694, ECHIA.
(3S)-3-Hydroxyadipyl-CoA <=> 3-Oxoadipyl-CoA. (3S)-3-Hydroxyadipyl-CoA + NAD+ <=> 3-Oxoadipyl-CoA + NADH + H+ (R06941, EC 1.1.1.157). Catalysed by 3-hydroxybutyryl-CoA dehydrogenase: 105637637.
3,4-Dihydroxy-L-phenylalanine <=> 4,5-seco-Dopa. 3,4-Dihydroxy-L-phenylalanine + Oxygen <=> 4,5-seco-Dopa (R08836, EC 1.13.11.-). Catalysed by 4,5-DOPA dioxygenase extradiol: LIGB (105647028).
(2S,3R)-3-Hydroxybutane-1,2,3-tricarboxylate <=> Succinate. (2S,3R)-3-Hydroxybutane-1,2,3-tricarboxylate <=> Pyruvate + Succinate (R00409, EC 4.1.3.30). Catalysed by isocitrate/methylisocitrate lyase: ICL.
Oxaloacetate <=> Phosphoenolpyruvate. ATP + Oxaloacetate <=> ADP + Phosphoenolpyruvate + CO2 (R00341, EC 4.1.1.49). Catalysed by phosphoenolpyruvate carboxykinase (ATP): 105630760, PCK2 (105639922).
N-Acetyl-L-citrulline <=> L-Citrulline. N-Acetyl-L-citrulline + H2O <=> Acetate + L-Citrulline (R09107, EC 3.5.1.16). Catalysed by acetylornithine deacetylase: 105637402.
Indoleglycerol phosphate <=> Indole. Indoleglycerol phosphate <=> Indole + D-Glyceraldehyde 3-phosphate (R02340, EC 4.2.1.20). Catalysed by tryptophan synthase alpha chain: 105649908; tryptophan synthase beta chain: 105632908, 105649374.
Acetate <=> Acetyl-CoA. ATP + Acetate + CoA <=> AMP + Diphosphate + Acetyl-CoA (R00235, EC 6.2.1.1). Catalysed by acetyl-CoA synthetase: ACS (105630254); acetate/butyrate---CoA ligase: 105643512, AAE7 (105643513).
Formate + Tetrahydrofolate <=> 10-Formyltetrahydrofolate. Tetrahydrofolate + Formate + ATP <=> ADP + Orthophosphate + 10-Formyltetrahydrofolate (R00943, EC 6.3.4.3). Catalysed by formate--tetrahydrofolate ligase: THFS (105650953).
5,10-Methylenetetrahydrofolate <=> 5-Methyltetrahydrofolate. 5-Methyltetrahydrofolate + NAD+ <=> 5,10-Methylenetetrahydrofolate + NADH + H+ (R07168, EC 1.5.1.54). Catalysed by methylenetetrahydrofolate reductase (NADH): 105641861.
2-Oxo-3-hydroxy-4-phosphobutanoate <=> O-Phospho-4-hydroxy-L-threonine. O-Phospho-4-hydroxy-L-threonine + 2-Oxoglutarate <=> 2-Oxo-3-hydroxy-4-phosphobutanoate + L-Glutamate (R05085, EC 2.6.1.52). Catalysed by phosphoserine aminotransferase: 105628551.
Pyridoxine phosphate <=> Pyridoxal phosphate. Pyridoxine phosphate + Oxygen <=> Hydrogen peroxide + Pyridoxal phosphate (R00278, EC 1.4.3.5). Catalysed by pyridoxamine 5'-phosphate oxidase: 105642823.
D-Glyceraldehyde 3-phosphate <=> 3-Phospho-D-glycerate. D-Glyceraldehyde 3-phosphate + NADP+ + H2O <=> 3-Phospho-D-glycerate + NADPH + H+ (R01058, EC 1.2.1.9). Catalysed by glyceraldehyde-3-phosphate dehydrogenase (NADP+): 105633496, 105637565.
2-trans,6-trans-Farnesal <=> Farnesoic acid. 2-trans,6-trans-Farnesal + NAD+ + H2O <=> Farnesoic acid + NADH + H+ (R08146, EC 1.2.1.3). Catalysed by aldehyde dehydrogenase (NAD+): ALDH3H1, ALDH3F1, 105640404, 105644569, 105648270.
Carbamoyl phosphate <=> N-Carbamoyl-L-aspartate. Carbamoyl phosphate + L-Aspartate <=> Orthophosphate + N-Carbamoyl-L-aspartate (R01397, EC 2.1.3.2). Catalysed by aspartate carbamoyltransferase catalytic subunit: PYRB (105633006).
N-Carbamoyl-L-aspartate <=> (S)-Dihydroorotate. (S)-Dihydroorotate + H2O <=> N-Carbamoyl-L-aspartate (R01993, EC 3.5.2.3). Catalysed by dihydroorotase: PYR4 (105636147).
(S)-Dihydroorotate <=> Orotate. (S)-Dihydroorotate + Quinone <=> Orotate + Hydroquinone (R01868, EC 1.3.5.2). Catalysed by dihydroorotate dehydrogenase: 105639911.
Orotate + 5-Phospho-alpha-D-ribose 1-diphosphate <=> Orotidine 5'-phosphate. Orotidine 5'-phosphate + Diphosphate <=> Orotate + 5-Phospho-alpha-D-ribose 1-diphosphate (R01870, EC 2.4.2.10). Catalysed by uridine monophosphate synthetase: 105631215.
Orotidine 5'-phosphate <=> UMP. Orotidine 5'-phosphate <=> UMP + CO2 (R00965, EC 4.1.1.23). Catalysed by uridine monophosphate synthetase: 105631215.
Starch <=> Maltodextrin. Starch + n H2O <=> (n+1) Maltodextrin (R11261, EC 3.2.1.68). Catalysed by isoamylase: ISA3 (105630655), ISA1 (105636795), DBE1 (105650030).
L-Threonine <=> 2-Oxobutanoate. L-Threonine <=> 2-Oxobutanoate + Ammonia (R00996, EC 4.3.1.19). Catalysed by threonine dehydratase: OMR1.
L-Tyrosine <=> Tyramine. L-Tyrosine <=> Tyramine + CO2 (R00736, EC 4.1.1.28). Catalysed by aromatic-L-amino-acid/L-tryptophan decarboxylase: 105633447, AAS, 105645127, 105650426.
(2R)-3-Sulfolactate <=> 3-Sulfopyruvate. (2R)-3-Sulfolactate + NAD+ <=> 3-Sulfopyruvate + NADH + H+ (R07136, EC 1.1.1.37). Catalysed by malate dehydrogenase: 105632136, 105643184; malate dehydrogenase: PMDH2, 105639192, PMDH1, MDH.
O-Phospho-L-homoserine <=> L-Threonine. O-Phospho-L-homoserine + H2O <=> L-Threonine + Orthophosphate (R01466, EC 4.2.3.1). Catalysed by threonine synthase: 105631419, MTO2 (105637924).
8-Amino-7-(carboxyamino)nonanoate <=> Dethiobiotin. 8-Amino-7-(carboxyamino)nonanoate + ATP <=> Dethiobiotin + ADP + Orthophosphate (R12934, EC 6.3.3.3). Catalysed by bifunctional dethiobiotin synthetase / spermidine---8-amino-7-oxononanoate transaminase: BIO1.
Formononetin <=> 2'-Hydroxyformononetin. Formononetin + [Reduced NADPH---hemoprotein reductase] + Oxygen <=> 2'-Hydroxyformononetin + [Oxidized NADPH---hemoprotein reductase] + H2O (R06560, EC 1.14.14.89, 1.14.14.90). Catalysed by isoflavone/4'-methoxyisoflavone 2'-hydroxylase: 105639782, 105639783, 105639785.
N-Acetyl-alpha-D-galactosamine 1-phosphate <=> UDP-N-acetyl-D-galactosamine. UTP + N-Acetyl-alpha-D-galactosamine 1-phosphate <=> Diphosphate + UDP-N-acetyl-D-galactosamine (R10183, EC 2.7.7.83). Catalysed by UDP-N-acetylglucosamine/UDP-N-acetylgalactosamine diphosphorylase: 105641840.
Testosterone <=> Dihydrotestosterone. Dihydrotestosterone + NADP+ <=> Testosterone + NADPH + H+ (R02497, EC 1.3.1.22). Catalysed by 3-oxo-5-alpha-steroid 4-dehydrogenase 3 / polyprenol reductase: 105628630.
1D-myo-Inositol 1,3,4,5-tetrakisphosphate <=> 1D-myo-Inositol 1,3,4-trisphosphate. 1D-myo-Inositol 1,3,4,5-tetrakisphosphate + H2O <=> 1D-myo-Inositol 1,3,4-trisphosphate + Orthophosphate (R03430, EC 3.1.3.56). Catalysed by type I inositol polyphosphate 5-phosphatase IP5P1/2: IP5PII (105645101).
1D-myo-Inositol 1,3,4-trisphosphate <=> D-myo-Inositol 3,4-bisphosphate. 1D-myo-Inositol 1,3,4-trisphosphate + H2O <=> D-myo-Inositol 3,4-bisphosphate + Orthophosphate (R03427, EC 3.1.3.57). Catalysed by 3'(2'), 5'-bisphosphate nucleotidase / inositol polyphosphate 1-phosphatase: 105632756.
1D-myo-Inositol 3-phosphate <=> myo-Inositol. 1D-myo-Inositol 3-phosphate + H2O <=> myo-Inositol + Orthophosphate (R01187, EC 3.1.3.25). Catalysed by myo-inositol-1(or 4)-monophosphatase: IMPL1 (105647921); inositol-phosphate phosphatase / L-galactose 1-phosphate phosphatase / histidinol-phosphatase: IMPL2.
L-Arginine <=> Agmatine. L-Arginine <=> Agmatine + CO2 (R00566, EC 4.1.1.19). Catalysed by arginine decarboxylase: ADC2 (105643828).
N4-Acetylaminobutanal <=> 4-Acetamidobutanoate. N4-Acetylaminobutanal + NAD+ + H2O <=> 4-Acetamidobutanoate + NADH + H+ (R05050, EC 1.2.1.3). Catalysed by aldehyde dehydrogenase (NAD+): ALDH3H1, ALDH3F1, 105640404, 105644569, 105648270; aldehyde dehydrogenase family 7 member A1: ALDH7B4.
5-Hydroxy-L-tryptophan <=> Serotonin. 5-Hydroxy-L-tryptophan <=> Serotonin + CO2 (R02701, EC 4.1.1.28). Catalysed by aromatic-L-amino-acid/L-tryptophan decarboxylase: 105633447, AAS, 105645127, 105650426.
3,4-Dihydroxy-L-phenylalanine <=> Dopamine. 3,4-Dihydroxy-L-phenylalanine <=> Dopamine + CO2 (R02080, EC 4.1.1.28). Catalysed by aromatic-L-amino-acid/L-tryptophan decarboxylase: 105633447, AAS, 105645127, 105650426.
Sulfate <=> Adenylyl sulfate. ATP + Sulfate <=> Diphosphate + Adenylyl sulfate (R00529, EC 2.7.7.4). Catalysed by 3'-phosphoadenosine 5'-phosphosulfate synthase: APS1 (105632055), 105635362.
Adenylyl sulfate <=> 3'-Phosphoadenylyl sulfate. ATP + Adenylyl sulfate <=> ADP + 3'-Phosphoadenylyl sulfate (R00509, EC 2.7.1.25). Catalysed by adenylylsulfate kinase: APK3 (105632626), APK4 (105639849); 3'-phosphoadenosine 5'-phosphosulfate synthase: APS1, 105635362.
2,5-Dioxopentanoate <=> 2-Oxoglutarate. 2,5-Dioxopentanoate + NADP+ + H2O <=> 2-Oxoglutarate + NADPH + H+ (R00264, EC 1.2.1.3). Catalysed by aldehyde dehydrogenase (NAD+): ALDH3H1, ALDH3F1, 105640404, 105644569, 105648270.
GMP <=> Guanosine. GMP + H2O <=> Guanosine + Orthophosphate (R01227, EC 3.1.3.5). Catalysed by 5'/3'-nucleotidase: 105631443, 105631978, 105637905.
Canthaxanthin <=> Phoenicoxanthin. Canthaxanthin + 2 Reduced ferredoxin + H+ + Oxygen <=> Phoenicoxanthin + 2 Oxidized ferredoxin + H2O (R07568, EC 1.14.15.24). Catalysed by beta-carotene 3-hydroxylase: 105645763, 105648419.
Phoenicoxanthin <=> Astaxanthin. Phoenicoxanthin + 2 Reduced ferredoxin + H+ + Oxygen <=> Astaxanthin + 2 Oxidized ferredoxin + H2O (R07572, EC 1.14.15.24). Catalysed by beta-carotene 3-hydroxylase: 105645763, 105648419.
L-Arogenate <=> L-Tyrosine. L-Arogenate + NADP+ <=> L-Tyrosine + CO2 + NADPH + H+ (R00733, EC 1.3.1.78). Catalysed by arogenate dehydrogenase (NADP+), plant: 105634814, 105645529.
alpha-D-Glucose 6-phosphate <=> D-Glucose 1-phosphate. D-Glucose 1-phosphate <=> alpha-D-Glucose 6-phosphate (R00959, EC 5.4.2.2). Catalysed by phosphoglucomutase: 105634093, PGM.
Phosphatidyl-N-methylethanolamine <=> Phosphatidyl-N-dimethylethanolamine. S-Adenosyl-L-methionine + Phosphatidyl-N-methylethanolamine <=> S-Adenosyl-L-homocysteine + Phosphatidyl-N-dimethylethanolamine (R03424, EC 2.1.1.71). Catalysed by phosphatidyl-N-methylethanolamine N-methyltransferase: PLMT (105630312).
Phosphatidyl-N-dimethylethanolamine <=> Phosphatidylcholine. S-Adenosyl-L-methionine + Phosphatidyl-N-dimethylethanolamine <=> S-Adenosyl-L-homocysteine + Phosphatidylcholine (R01320, EC 2.1.1.71). Catalysed by phosphatidyl-N-methylethanolamine N-methyltransferase: PLMT.
L-Glutamate 5-semialdehyde <=> L-Glutamate. L-Glutamate 5-semialdehyde + NADP+ + H2O <=> L-Glutamate + NADPH + H+ (R13148, EC 1.2.1.88). Catalysed by 1-pyrroline-5-carboxylate dehydrogenase: ALDH12A1 (105640502).
N-Acetyl-D-glucosamine <=> N-Acetyl-D-glucosamine 6-phosphate. ATP + N-Acetyl-D-glucosamine <=> ADP + N-Acetyl-D-glucosamine 6-phosphate (R01201, EC 2.7.1.59). Catalysed by N-acetylglucosamine kinase: 105634457.
Lactosylceramide <=> Globotriaosylceramide. UDP-D-galactose + Lactosylceramide <=> UDP + Globotriaosylceramide (R05960, EC 2.4.1.228). Catalysed by lactosylceramide 4-alpha-galactosyltransferase: 105646616, 105649509.
UDP-glucuronate <=> UDP-D-galacturonate (R01385, EC 5.1.3.6). Catalysed by UDP-glucuronate 4-epimerase: GAE6 (105633141), GAE1 (105633584), GAE4 (105643135), GAE5 (105645962), 105648587.
Hexadecanoic acid <=> Palmitoyl-CoA. ATP + Hexadecanoic acid + CoA <=> AMP + Palmitoyl-CoA + Diphosphate (R01280, EC 6.2.1.3). Catalysed by long-chain-fatty-acid---CoA ligase: LACS2 (105631770), 105632205, LACS9 (105638933), 105639118, LACS8 (105641541), 105642647, 105645675, 105645676, LACS7 (105647541).
Ubiquinone + NADH + H+ => Ubiquinol + NAD+. Ubiquinone + NADH + H+ + 4 H+ <=> Ubiquinol + NAD+ + 4 H+ (R11945, EC 7.1.1.2). Catalysed by NADH dehydrogenase (ubiquinone) Fe-S protein 1: EMB1467 (105645446); NADH dehydrogenase (ubiquinone) Fe-S protein 3: 119370135; NADH dehydrogenase (ubiquinone) Fe-S protein 7: 105638166; NADH dehydrogenase (ubiquinone) Fe-S protein 8: 105632290; NADH dehydrogenase (ubiquinone) flavoprotein 1: CI51 (105644784); NADH dehydrogenase (ubiquinone) flavoprotein 2: 105649903; NAD(P)H-quinone oxidoreductase subunit 1: ndhA (7564802); NAD(P)H-quinone oxidoreductase subunit 2: ndhB (7564781), ndhB (7564816); NAD(P)H-quinone oxidoreductase subunit 3: ndhC (7564865); NAD(P)H-quinone oxidoreductase subunit 4: ndhD (7564797); NAD(P)H-quinone oxidoreductase subunit 4L: ndhE (7564799); NAD(P)H-quinone oxidoreductase subunit 5: ndhF (7564793); NAD(P)H-quinone oxidoreductase subunit 6: ndhG (7564800); NAD(P)H-quinone oxidoreductase subunit H: 119369590, ndhH (7564803); NAD(P)H-quinone oxidoreductase subunit I: ndhI (7564801); NAD(P)H-quinone oxidoreductase subunit J: ndhJ (7564863); NAD(P)H-quinone oxidoreductase subunit K: 119369363, 119369610, 119369616, ndhK (7564864).
Ubiquinone + Succinate <=> Ubiquinol + Fumarate (R13223, EC 1.3.5.1). Catalysed by succinate dehydrogenase (ubiquinone) iron-sulfur subunit: SDH2-2.
D-Ribose 5-phosphate <=> 5-Phospho-alpha-D-ribose 1-diphosphate. ATP + D-Ribose 5-phosphate <=> AMP + 5-Phospho-alpha-D-ribose 1-diphosphate (R01049, EC 2.7.6.1). Catalysed by ribose-phosphate pyrophosphokinase: 105641017.
(Glc)3 (GlcNAc)2 (Man)9 (PP-Dol)1 + Protein asparagine <=> Dolichyl diphosphate + (Glc)3 (GlcNAc)2 (Man)9 (Asn)1. Protein asparagine + G00008 <=> Dolichyl diphosphate + G00009 (R05976, EC 2.4.99.18). Catalysed by dolichyl-diphosphooligosaccharide---protein glycosyltransferase: STT3A (105637772), STT3B (105639805); dolichyl-diphosphooligosaccharide---protein glycosyltransferase subunit 1 (ribophorin I): 105635193, 105650914; dolichyl-diphosphooligosaccharide---protein glycosyltransferase subunit 2 (ribophorin II): HAP6 (105644523); dolichyl-diphosphooligosaccharide---protein glycosyltransferase subunit DAD1/OST2: 105636429; dolichyl-diphosphooligosaccharide---protein glycosyltransferase subunit DDOST/WBP1: 105631965, DGL1 (105639596).
ADP + Orthophosphate <=> ATP + H2O. ATP + H2O <=> ADP + Orthophosphate (R00086, EC 3.6.1.15, 3.6.1.5). Catalysed by apyrase: 105629332, 105630441; nucleoside-triphosphatase: 105628568; apyrase: 105650422.
Plastoquinone + H2O => Plastoquinol + Oxygen. 2 H2O + 2 Plastoquinone + 4 hn <=> Oxygen + 2 Plastoquinol (R09503, EC 1.10.3.9). Catalysed by photosystem II P680 reaction center D1 protein: 119369519, 119369563, psbA (7564824); photosystem II P680 reaction center D2 protein: psbD (7564848).
Reduced plastocyanin + Oxidized ferredoxin => Oxidized plastocyanin + Reduced ferredoxin. Reduced plastocyanin + Oxidized ferredoxin + hn <=> Oxidized plastocyanin + Reduced ferredoxin (R09542, EC 1.97.1.12). Catalysed by photosystem I P700 chlorophyll a apoprotein A1: psaA (7564856); photosystem I P700 chlorophyll a apoprotein A2: psaB (7564855); photosystem I iron-sulfur center: psaC (7564798).
D-Ribose 5-phosphate + D-Glyceraldehyde 3-phosphate + L-Glutamine <=> Pyridoxal phosphate. D-Ribose 5-phosphate + D-Glyceraldehyde 3-phosphate + L-Glutamine <=> Pyridoxal phosphate + L-Glutamate + 3 H2O + Orthophosphate (R10089, EC 4.3.3.6). Catalysed by pyridoxal 5'-phosphate synthase pdxS subunit: 105630332, 105634984, RSR4 (105646590); pyridoxal 5'-phosphate synthase pdxT subunit: PDX2 (105628108).
